Model Exported from COBRA Toolbox (emilpaulitz/PCM): Porphyrin metabolism
Organism: an organism or community that the file does not name
5 reactions and 10 genes.

1. protoheme,NADPH---hemoprotein reductase:oxygen oxidoreductase (alpha-methene-oxidizing, hydroxylating), EC 1.14.14.18
   3 O2, oxygen + 5 H+, proton + 3 [Reduced NADPH---hemoprotein reductase] + Heme -> 3 H2O, water + 3 [Oxidized NADPH---hemoprotein reductase] + Fe2+ + CO + Biliverdin  (chloroplast)
   Genes: At1g58300 or At1g69720 or At2g26670
   Note: Imported from aragem model, gpr from Uniprot

2. (3Z)-phytochromobilin:ferredoxin oxidoreductase, EC 1.3.7.4
   4 H+, proton + 2 Reduced ferredoxin + Biliverdin -> 2 Oxidized ferredoxin + (3Z)-Phytochromobilin  (chloroplast)
   Genes: At3g09150
   Note: Evidence and GPR from Uniprot or BRENDA

3. protoheme,reduced ferredoxin:oxygen oxidoreductase (alpha-methene-oxidizing, hydroxylating), EC 1.14.15.20
   3 O2, oxygen + 8 H+, proton + 6 Reduced ferredoxin + Heme -> 3 H2O, water + 6 Oxidized ferredoxin + Fe2+ + CO + Biliverdin  (chloroplast)
   Genes: A0ABD1G529 or A0ABD1G539 or A0ABD1G567
   Note: Imported from aragem model, gpr from Uniprot

4. pheophorbide-a,ferredoxin:oxygen oxidoreductase (biladiene-forming), EC 1.14.15.17
   O2, oxygen + 2 H+, proton + 2 Reduced ferredoxin + Pheophorbide a -> 2 Oxidized ferredoxin + Red chlorophyll catabolite  (chloroplast)
   Genes: At3g44880
   Note: Imported from aragem model, gpr from Uniprot

5. coproporphyrinogen-III:S-adenosyl-L-methionine oxidoreductase(decarboxylating), EC 1.3.98.3
   2 S-Adenosylmethionine + Coproporphyrinogen_III -> 2 CO2, carbon dioxide + 2 L-Methionine + Protoporphyrinogen_IX + 2 5'-Deoxyadenosine  (chloroplast)
   Genes: Potri.015G090400 or Potri.012G092900
   Note: Evidence and GPR from Uniprot or BRENDA